# Fatty acid metabolism - Brucella ceti TE10759-12
KEGG pathway bcet01212
Organism: Brucella ceti TE10759-12 (Prokaryotes > Bacteria > Alphaproteobacteria > Brucella)
The steps and any description are KEGG's general ones. This genome's genes are matched to them by orthology.
Only part of this genome's gene assignments is listed here.
Class: Pathway map

## Fatty acid biosynthesis, elongation (module M00083, complete in this genome)
1. Acetyl-[acyl-carrier protein] + Malonyl-[acyl-carrier protein] => Acetoacetyl-[acp]. Acetyl-[acyl-carrier protein] + Malonyl-[acyl-carrier protein] <=> Acetoacetyl-[acp] + CO2 + Acyl-carrier protein (R04355, EC 2.3.1.179, 2.3.1.41). Catalysed by 3-oxoacyl-[acyl-carrier-protein] synthase I: V910_101977; 3-oxoacyl-[acyl-carrier-protein] synthase II: V910_101125, V910_101126, V910_101500.
2. Acetoacetyl-[acp] => (3R)-3-Hydroxybutanoyl-[acyl-carrier protein]. (3R)-3-Hydroxybutanoyl-[acyl-carrier protein] + NADP+ <=> Acetoacetyl-[acp] + NADPH + H+ (R04533, EC 1.1.1.100). Catalysed by 3-oxoacyl-[acyl-carrier protein] reductase: V910_101502, V910_200062, fabG (V910_200276), V910_200508, V910_200845.
3. (3R)-3-Hydroxybutanoyl-[acyl-carrier protein] => But-2-enoyl-[acyl-carrier protein]. (3R)-3-Hydroxybutanoyl-[acyl-carrier protein] <=> But-2-enoyl-[acyl-carrier protein] + H2O (R04428, EC 4.2.1.59). Catalysed by 3-hydroxyacyl-[acyl-carrier protein] dehydratase / trans-2-decenoyl-[acyl-carrier protein] isomerase: V910_101976; 3-hydroxyacyl-[acyl-carrier-protein] dehydratase: fabZ (V910_100836).
4. But-2-enoyl-[acyl-carrier protein] => Butyryl-[acp]. Butyryl-[acp] + NAD+ <=> But-2-enoyl-[acyl-carrier protein] + NADH + H+ (R04429, EC 1.3.1.9). Catalysed by enoyl-[acyl-carrier protein] reductase I: V910_101537, V910_101978. Alternatively: Butyryl-[acp] + NADP+ <=> But-2-enoyl-[acyl-carrier protein] + NADPH + H+ (R04430, EC 1.3.1.10). Catalysed by enoyl-[acyl-carrier protein] reductase I: V910_101537, V910_101978.
5. Butyryl-[acp] + Malonyl-[acyl-carrier protein] => 3-Oxohexanoyl-[acp]. Butyryl-[acp] + Malonyl-[acyl-carrier protein] <=> 3-Oxohexanoyl-[acp] + CO2 + Acyl-carrier protein (R04952, EC 2.3.1.179, 2.3.1.41). Catalysed by 3-oxoacyl-[acyl-carrier-protein] synthase I: V910_101977; 3-oxoacyl-[acyl-carrier-protein] synthase II: V910_101125, V910_101126, V910_101500.
6. 3-Oxohexanoyl-[acp] => (3R)-3-Hydroxyhexanoyl-[acyl-carrier protein]. (3R)-3-Hydroxyhexanoyl-[acyl-carrier protein] + NADP+ <=> 3-Oxohexanoyl-[acp] + NADPH + H+ (R04953, EC 1.1.1.100). Catalysed by 3-oxoacyl-[acyl-carrier protein] reductase: V910_101502, V910_200062, fabG, V910_200508, V910_200845.
7. (3R)-3-Hydroxyhexanoyl-[acyl-carrier protein] => trans-Hex-2-enoyl-[acp]. (3R)-3-Hydroxyhexanoyl-[acyl-carrier protein] <=> trans-Hex-2-enoyl-[acp] + H2O (R04954, EC 4.2.1.59). Catalysed by 3-hydroxyacyl-[acyl-carrier protein] dehydratase / trans-2-decenoyl-[acyl-carrier protein] isomerase: V910_101976; 3-hydroxyacyl-[acyl-carrier-protein] dehydratase: fabZ.
8. trans-Hex-2-enoyl-[acp] => Hexanoyl-[acp]. Hexanoyl-[acp] + NAD+ <=> trans-Hex-2-enoyl-[acp] + NADH + H+ (R04955, EC 1.3.1.9). Catalysed by enoyl-[acyl-carrier protein] reductase I: V910_101537, V910_101978. Alternatively: Hexanoyl-[acp] + NADP+ <=> trans-Hex-2-enoyl-[acp] + NADPH + H+ (R04956, EC 1.3.1.10). Catalysed by enoyl-[acyl-carrier protein] reductase I: V910_101537, V910_101978.
9. Hexanoyl-[acp] + Malonyl-[acyl-carrier protein] => 3-Oxooctanoyl-[acp]. Hexanoyl-[acp] + Malonyl-[acyl-carrier protein] <=> 3-Oxooctanoyl-[acp] + CO2 + Acyl-carrier protein (R04957, EC 2.3.1.179, 2.3.1.41). Catalysed by 3-oxoacyl-[acyl-carrier-protein] synthase I: V910_101977; 3-oxoacyl-[acyl-carrier-protein] synthase II: V910_101125, V910_101126, V910_101500.
10. 3-Oxooctanoyl-[acp] => (3R)-3-Hydroxyoctanoyl-[acyl-carrier protein]. (3R)-3-Hydroxyoctanoyl-[acyl-carrier protein] + NADP+ <=> 3-Oxooctanoyl-[acp] + NADPH + H+ (R04536, EC 1.1.1.100). Catalysed by 3-oxoacyl-[acyl-carrier protein] reductase: V910_101502, V910_200062, fabG, V910_200508, V910_200845.
11. (3R)-3-Hydroxyoctanoyl-[acyl-carrier protein] => trans-Oct-2-enoyl-[acp]. (3R)-3-Hydroxyoctanoyl-[acyl-carrier protein] <=> trans-Oct-2-enoyl-[acp] + H2O (R04537, EC 4.2.1.59). Catalysed by 3-hydroxyacyl-[acyl-carrier protein] dehydratase / trans-2-decenoyl-[acyl-carrier protein] isomerase: V910_101976; 3-hydroxyacyl-[acyl-carrier-protein] dehydratase: fabZ.
12. trans-Oct-2-enoyl-[acp] => Octanoyl-[acp]. Octanoyl-[acp] + NAD+ <=> trans-Oct-2-enoyl-[acp] + NADH + H+ (R04958, EC 1.3.1.9). Catalysed by enoyl-[acyl-carrier protein] reductase I: V910_101537, V910_101978. Alternatively: Octanoyl-[acp] + NADP+ <=> trans-Oct-2-enoyl-[acp] + NADPH + H+ (R04959, EC 1.3.1.10). Catalysed by enoyl-[acyl-carrier protein] reductase I: V910_101537, V910_101978.
13. Octanoyl-[acp] + Malonyl-[acyl-carrier protein] => 3-Oxodecanoyl-[acp]. Octanoyl-[acp] + Malonyl-[acyl-carrier protein] <=> 3-Oxodecanoyl-[acp] + CO2 + Acyl-carrier protein (R04960, EC 2.3.1.179, 2.3.1.41). Catalysed by 3-oxoacyl-[acyl-carrier-protein] synthase I: V910_101977; 3-oxoacyl-[acyl-carrier-protein] synthase II: V910_101125, V910_101126, V910_101500.
14. 3-Oxodecanoyl-[acp] => (3R)-3-Hydroxydecanoyl-[acyl-carrier protein]. (3R)-3-Hydroxydecanoyl-[acyl-carrier protein] + NADP+ <=> 3-Oxodecanoyl-[acp] + NADPH (R04534, EC 1.1.1.100). Catalysed by 3-oxoacyl-[acyl-carrier protein] reductase: V910_101502, V910_200062, fabG, V910_200508, V910_200845.
15. (3R)-3-Hydroxydecanoyl-[acyl-carrier protein] => trans-Dec-2-enoyl-[acp]. (3R)-3-Hydroxydecanoyl-[acyl-carrier protein] <=> trans-Dec-2-enoyl-[acp] + H2O (R04535, EC 4.2.1.59). Catalysed by 3-hydroxyacyl-[acyl-carrier protein] dehydratase / trans-2-decenoyl-[acyl-carrier protein] isomerase: V910_101976; 3-hydroxyacyl-[acyl-carrier-protein] dehydratase: fabZ.
16. trans-Dec-2-enoyl-[acp] => Decanoyl-[acp]. Decanoyl-[acp] + NAD+ <=> trans-Dec-2-enoyl-[acp] + NADH + H+ (R04961, EC 1.3.1.9). Catalysed by enoyl-[acyl-carrier protein] reductase I: V910_101537, V910_101978. Alternatively: Decanoyl-[acp] + NADP+ <=> trans-Dec-2-enoyl-[acp] + NADPH + H+ (R04962, EC 1.3.1.10). Catalysed by enoyl-[acyl-carrier protein] reductase I: V910_101537, V910_101978.
17. Decanoyl-[acp] + Malonyl-[acyl-carrier protein] => 3-Oxododecanoyl-[acp]. Decanoyl-[acp] + Malonyl-[acyl-carrier protein] <=> 3-Oxododecanoyl-[acp] + CO2 + Acyl-carrier protein (R04963, EC 2.3.1.179, 2.3.1.41). Catalysed by 3-oxoacyl-[acyl-carrier-protein] synthase I: V910_101977; 3-oxoacyl-[acyl-carrier-protein] synthase II: V910_101125, V910_101126, V910_101500.
18. 3-Oxododecanoyl-[acp] => (3R)-3-Hydroxydodecanoyl-[acyl-carrier protein]. (3R)-3-Hydroxydodecanoyl-[acyl-carrier protein] + NADP+ <=> 3-Oxododecanoyl-[acp] + NADPH + H+ (R04964, EC 1.1.1.100). Catalysed by 3-oxoacyl-[acyl-carrier protein] reductase: V910_101502, V910_200062, fabG, V910_200508, V910_200845.
19. (3R)-3-Hydroxydodecanoyl-[acyl-carrier protein] => trans-Dodec-2-enoyl-[acp]. (3R)-3-Hydroxydodecanoyl-[acyl-carrier protein] <=> trans-Dodec-2-enoyl-[acp] + H2O (R04965, EC 4.2.1.59). Catalysed by 3-hydroxyacyl-[acyl-carrier protein] dehydratase / trans-2-decenoyl-[acyl-carrier protein] isomerase: V910_101976; 3-hydroxyacyl-[acyl-carrier-protein] dehydratase: fabZ.
20. trans-Dodec-2-enoyl-[acp] => Dodecanoyl-[acyl-carrier protein]. Dodecanoyl-[acyl-carrier protein] + NAD+ <=> trans-Dodec-2-enoyl-[acp] + NADH + H+ (R04724, EC 1.3.1.9). Catalysed by enoyl-[acyl-carrier protein] reductase I: V910_101537, V910_101978. Alternatively: Dodecanoyl-[acyl-carrier protein] + NADP+ <=> trans-Dodec-2-enoyl-[acp] + NADPH + H+ (R04725, EC 1.3.1.10). Catalysed by enoyl-[acyl-carrier protein] reductase I: V910_101537, V910_101978.
21. Dodecanoyl-[acyl-carrier protein] + Malonyl-[acyl-carrier protein] => 3-Oxotetradecanoyl-[acp]. Dodecanoyl-[acyl-carrier protein] + Malonyl-[acyl-carrier protein] <=> 3-Oxotetradecanoyl-[acp] + CO2 + Acyl-carrier protein (R04726, EC 2.3.1.179, 2.3.1.41). Catalysed by 3-oxoacyl-[acyl-carrier-protein] synthase I: V910_101977; 3-oxoacyl-[acyl-carrier-protein] synthase II: V910_101125, V910_101126, V910_101500.
22. 3-Oxotetradecanoyl-[acp] => (3R)-3-Hydroxytetradecanoyl-[acyl-carrier protein]. (3R)-3-Hydroxytetradecanoyl-[acyl-carrier protein] + NADP+ <=> 3-Oxotetradecanoyl-[acp] + NADPH + H+ (R04566, EC 1.1.1.100). Catalysed by 3-oxoacyl-[acyl-carrier protein] reductase: V910_101502, V910_200062, fabG, V910_200508, V910_200845.
23. (3R)-3-Hydroxytetradecanoyl-[acyl-carrier protein] => trans-Tetradec-2-enoyl-[acp]. (3R)-3-Hydroxytetradecanoyl-[acyl-carrier protein] <=> trans-Tetradec-2-enoyl-[acp] + H2O (R04568, EC 4.2.1.59). Catalysed by 3-hydroxyacyl-[acyl-carrier protein] dehydratase / trans-2-decenoyl-[acyl-carrier protein] isomerase: V910_101976; 3-hydroxyacyl-[acyl-carrier-protein] dehydratase: fabZ.
24. trans-Tetradec-2-enoyl-[acp] => Tetradecanoyl-[acp]. Tetradecanoyl-[acp] + NAD+ <=> trans-Tetradec-2-enoyl-[acp] + NADH + H+ (R04966, EC 1.3.1.9). Catalysed by enoyl-[acyl-carrier protein] reductase I: V910_101537, V910_101978. Alternatively: Tetradecanoyl-[acp] + NADP+ <=> trans-Tetradec-2-enoyl-[acp] + NADPH + H+ (R04967, EC 1.3.1.10). Catalysed by enoyl-[acyl-carrier protein] reductase I: V910_101537, V910_101978.
25. Tetradecanoyl-[acp] + Malonyl-[acyl-carrier protein] => 3-Oxohexadecanoyl-[acp]. Tetradecanoyl-[acp] + Malonyl-[acyl-carrier protein] <=> 3-Oxohexadecanoyl-[acp] + CO2 + Acyl-carrier protein (R04968, EC 2.3.1.179, 2.3.1.41). Catalysed by 3-oxoacyl-[acyl-carrier-protein] synthase I: V910_101977; 3-oxoacyl-[acyl-carrier-protein] synthase II: V910_101125, V910_101126, V910_101500.
26. 3-Oxohexadecanoyl-[acp] => (3R)-3-Hydroxypalmitoyl-[acyl-carrier protein]. (3R)-3-Hydroxypalmitoyl-[acyl-carrier protein] + NADP+ <=> 3-Oxohexadecanoyl-[acp] + NADPH + H+ (R04543, EC 1.1.1.100). Catalysed by 3-oxoacyl-[acyl-carrier protein] reductase: V910_101502, V910_200062, fabG, V910_200508, V910_200845.
27. (3R)-3-Hydroxypalmitoyl-[acyl-carrier protein] => trans-Hexadec-2-enoyl-[acp]. (3R)-3-Hydroxypalmitoyl-[acyl-carrier protein] <=> trans-Hexadec-2-enoyl-[acp] + H2O (R04544, EC 4.2.1.59). Catalysed by 3-hydroxyacyl-[acyl-carrier protein] dehydratase / trans-2-decenoyl-[acyl-carrier protein] isomerase: V910_101976; 3-hydroxyacyl-[acyl-carrier-protein] dehydratase: fabZ.
28. trans-Hexadec-2-enoyl-[acp] => Hexadecanoyl-[acp]. Hexadecanoyl-[acp] + NAD+ <=> trans-Hexadec-2-enoyl-[acp] + NADH + H+ (R04969, EC 1.3.1.9). Catalysed by enoyl-[acyl-carrier protein] reductase I: V910_101537, V910_101978. Alternatively: Hexadecanoyl-[acp] + NADP+ <=> trans-Hexadec-2-enoyl-[acp] + NADPH + H+ (R04970, EC 1.3.1.10). Catalysed by enoyl-[acyl-carrier protein] reductase I: V910_101537, V910_101978.

## beta-Oxidation (module M00087, partly present)
1. Palmitoyl-CoA => trans-Hexadec-2-enoyl-CoA. Palmitoyl-CoA + FAD <=> trans-Hexadec-2-enoyl-CoA + FADH2 (R01279, EC 1.3.8.7). Catalysed by acyl-CoA dehydrogenase: V910_200487.
2. trans-Hexadec-2-enoyl-CoA <=> (S)-3-Hydroxyhexadecanoyl-CoA. (S)-3-Hydroxyhexadecanoyl-CoA <=> trans-Hexadec-2-enoyl-CoA + H2O (R04738, EC 4.2.1.17). Catalysed by enoyl-CoA hydratase: V910_101964, V910_200208, V910_200986; 3-hydroxyacyl-CoA dehydrogenase / enoyl-CoA hydratase / 3-hydroxybutyryl-CoA epimerase: V910_200491.
3. (S)-3-Hydroxyhexadecanoyl-CoA <=> 3-Oxopalmitoyl-CoA. (S)-3-Hydroxyhexadecanoyl-CoA + NAD+ <=> 3-Oxopalmitoyl-CoA + NADH + H+ (R04737, EC 1.1.1.35). Catalysed by 3-hydroxyacyl-CoA dehydrogenase / enoyl-CoA hydratase / 3-hydroxybutyryl-CoA epimerase: V910_200491.
4. 3-Oxopalmitoyl-CoA <=> Tetradecanoyl-CoA + Acetyl-CoA. Reaction R03991.
5. Tetradecanoyl-CoA => trans-Tetradec-2-enoyl-CoA. Tetradecanoyl-CoA + FAD <=> trans-Tetradec-2-enoyl-CoA + FADH2 (R03990, EC 1.3.8.7). Catalysed by acyl-CoA dehydrogenase: V910_200487.
6. trans-Tetradec-2-enoyl-CoA <=> (S)-3-Hydroxytetradecanoyl-CoA. (S)-3-Hydroxytetradecanoyl-CoA <=> trans-Tetradec-2-enoyl-CoA + H2O (R04740, EC 4.2.1.17). Catalysed by enoyl-CoA hydratase: V910_101964, V910_200208, V910_200986; 3-hydroxyacyl-CoA dehydrogenase / enoyl-CoA hydratase / 3-hydroxybutyryl-CoA epimerase: V910_200491.
7. (S)-3-Hydroxytetradecanoyl-CoA <=> 3-Oxotetradecanoyl-CoA. (S)-3-Hydroxytetradecanoyl-CoA + NAD+ <=> 3-Oxotetradecanoyl-CoA + NADH (R04739, EC 1.1.1.35). Catalysed by 3-hydroxyacyl-CoA dehydrogenase / enoyl-CoA hydratase / 3-hydroxybutyryl-CoA epimerase: V910_200491.
8. 3-Oxotetradecanoyl-CoA <=> Lauroyl-CoA + Acetyl-CoA. Reaction R03858.
9. Lauroyl-CoA => 2-trans-Dodecenoyl-CoA. Lauroyl-CoA + FAD <=> 2-trans-Dodecenoyl-CoA + FADH2 (R03857, EC 1.3.8.7). Catalysed by acyl-CoA dehydrogenase: V910_200487.
10. 2-trans-Dodecenoyl-CoA <=> (S)-3-Hydroxydodecanoyl-CoA. (S)-3-Hydroxydodecanoyl-CoA <=> 2-trans-Dodecenoyl-CoA + H2O (R04170, EC 4.2.1.17). Catalysed by enoyl-CoA hydratase: V910_101964, V910_200208, V910_200986; 3-hydroxyacyl-CoA dehydrogenase / enoyl-CoA hydratase / 3-hydroxybutyryl-CoA epimerase: V910_200491.
11. (S)-3-Hydroxydodecanoyl-CoA <=> 3-Oxododecanoyl-CoA. (S)-3-Hydroxydodecanoyl-CoA + NAD+ <=> 3-Oxododecanoyl-CoA + NADH + H+ (R04741, EC 1.1.1.35). Catalysed by 3-hydroxyacyl-CoA dehydrogenase / enoyl-CoA hydratase / 3-hydroxybutyryl-CoA epimerase: V910_200491.
12. 3-Oxododecanoyl-CoA <=> Decanoyl-CoA + Acetyl-CoA. Reaction R04742.
13. Decanoyl-CoA => trans-Dec-2-enoyl-CoA. Decanoyl-CoA + FAD <=> trans-Dec-2-enoyl-CoA + FADH2 (R04754, EC 1.3.8.7). Catalysed by acyl-CoA dehydrogenase: V910_200487.
14. trans-Dec-2-enoyl-CoA <=> (S)-Hydroxydecanoyl-CoA. (S)-Hydroxydecanoyl-CoA <=> trans-Dec-2-enoyl-CoA + H2O (R04744, EC 4.2.1.17). Catalysed by enoyl-CoA hydratase: V910_101964, V910_200208, V910_200986; 3-hydroxyacyl-CoA dehydrogenase / enoyl-CoA hydratase / 3-hydroxybutyryl-CoA epimerase: V910_200491.
15. (S)-Hydroxydecanoyl-CoA <=> 3-Oxodecanoyl-CoA. Reaction R04743.
16. 3-Oxodecanoyl-CoA <=> Octanoyl-CoA + Acetyl-CoA. Reaction R03778.
17. Octanoyl-CoA => trans-Oct-2-enoyl-CoA. Octanoyl-CoA + FAD <=> trans-Oct-2-enoyl-CoA + FADH2 (R03777, EC 1.3.8.7). Catalysed by acyl-CoA dehydrogenase: V910_200487.
18. trans-Oct-2-enoyl-CoA <=> (S)-3-Hydroxyoctanoyl-CoA. (S)-3-Hydroxyoctanoyl-CoA <=> trans-Oct-2-enoyl-CoA + H2O (R04746, EC 4.2.1.17). Catalysed by enoyl-CoA hydratase: V910_101964, V910_200208, V910_200986; 3-hydroxyacyl-CoA dehydrogenase / enoyl-CoA hydratase / 3-hydroxybutyryl-CoA epimerase: V910_200491.
19. (S)-3-Hydroxyoctanoyl-CoA <=> 3-Oxooctanoyl-CoA. (S)-3-Hydroxyoctanoyl-CoA + NAD+ <=> 3-Oxooctanoyl-CoA + NADH + H+ (R04745, EC 1.1.1.35). Catalysed by 3-hydroxyacyl-CoA dehydrogenase / enoyl-CoA hydratase / 3-hydroxybutyryl-CoA epimerase: V910_200491.
20. 3-Oxooctanoyl-CoA <=> Hexanoyl-CoA + Acetyl-CoA. Reaction R04747.
21. Hexanoyl-CoA => trans-Hex-2-enoyl-CoA. Hexanoyl-CoA + FAD <=> trans-Hex-2-enoyl-CoA + FADH2 (R04751, EC 1.3.8.1, 1.3.8.7). Catalysed by butyryl-CoA dehydrogenase: V910_200792; acyl-CoA dehydrogenase: V910_200487.
22. trans-Hex-2-enoyl-CoA <=> (S)-Hydroxyhexanoyl-CoA. (S)-Hydroxyhexanoyl-CoA <=> trans-Hex-2-enoyl-CoA + H2O (R04749, EC 4.2.1.17). Catalysed by enoyl-CoA hydratase: V910_101964, V910_200208, V910_200986; 3-hydroxyacyl-CoA dehydrogenase / enoyl-CoA hydratase / 3-hydroxybutyryl-CoA epimerase: V910_200491.
23. (S)-Hydroxyhexanoyl-CoA <=> 3-Oxohexanoyl-CoA. (S)-Hydroxyhexanoyl-CoA + NAD+ <=> 3-Oxohexanoyl-CoA + NADH + H+ (R04748, EC 1.1.1.35). Catalysed by 3-hydroxyacyl-CoA dehydrogenase / enoyl-CoA hydratase / 3-hydroxybutyryl-CoA epimerase: V910_200491.
24. 3-Oxohexanoyl-CoA <=> Butanoyl-CoA + Acetyl-CoA. Acetyl-CoA + Butanoyl-CoA <=> CoA + 3-Oxohexanoyl-CoA (R01177, EC 2.3.1.9). Catalysed by acetyl-CoA C-acetyltransferase: V910_100263, V910_200490, V910_200791.
25. Butanoyl-CoA <=> Crotonoyl-CoA. Butanoyl-CoA + FAD <=> FADH2 + Crotonoyl-CoA (R01175, EC 1.3.8.1, 1.3.8.7). Catalysed by butyryl-CoA dehydrogenase: V910_200792; acyl-CoA dehydrogenase: V910_200487.
26. Crotonoyl-CoA <=> (S)-3-Hydroxybutanoyl-CoA. (S)-3-Hydroxybutanoyl-CoA <=> Crotonoyl-CoA + H2O (R03026, EC 4.2.1.17). Catalysed by enoyl-CoA hydratase: V910_101964, V910_200208, V910_200986; 3-hydroxyacyl-CoA dehydrogenase / enoyl-CoA hydratase / 3-hydroxybutyryl-CoA epimerase: V910_200491.
27. (S)-3-Hydroxybutanoyl-CoA <=> Acetoacetyl-CoA. (S)-3-Hydroxybutanoyl-CoA + NAD+ <=> Acetoacetyl-CoA + NADH + H+ (R01975, EC 1.1.1.35). Catalysed by 3-hydroxyacyl-CoA dehydrogenase / enoyl-CoA hydratase / 3-hydroxybutyryl-CoA epimerase: V910_200491.
28. Acetoacetyl-CoA <=> Acetyl-CoA. 2 Acetyl-CoA <=> CoA + Acetoacetyl-CoA (R00238, EC 2.3.1.9). Catalysed by acetyl-CoA C-acetyltransferase: V910_100263, V910_200490, V910_200791.

## Fatty acid biosynthesis, initiation (module M00082, partly present)
1. Acetyl-CoA => Malonyl-CoA. ATP + Acetyl-CoA + HCO3- <=> ADP + Orthophosphate + Malonyl-CoA (R00742, EC 6.4.1.2). Catalysed by acetyl-CoA carboxylase, biotin carboxylase subunit: V910_101076; acetyl-CoA carboxylase carboxyl transferase subunit beta: V910_102038; acetyl-CoA carboxylase biotin carboxyl carrier protein: V910_101075.
2. Malonyl-CoA => Malonyl-[acyl-carrier protein]. Malonyl-CoA + Acyl-carrier protein <=> CoA + Malonyl-[acyl-carrier protein] (R01626, EC 2.3.1.39). Catalysed by [acyl-carrier-protein] S-malonyltransferase: V910_101503.
3. From the substrate of step 1: Acetyl-CoA => Acetyl-[acyl-carrier protein]. Reaction R01624.
4. Acetyl-[acyl-carrier protein] + Malonyl-[acyl-carrier protein] => Acetoacetyl-[acp]. Reaction R04355 (V910_101977, V910_101125, V910_101126, V910_101500), as in step 1 of module M00083.
* Alternative to steps 3-4: Acetyl-CoA + Malonyl-[acyl-carrier protein] => Acetoacetyl-[acp]. Acetyl-CoA + Malonyl-[acyl-carrier protein] <=> Acetoacetyl-[acp] + CoA + CO2 (R10707, EC 2.3.1.180). Catalysed by 3-oxoacyl-[acyl-carrier-protein] synthase III: V910_101200, V910_200756.

## Further reactions
* Hexadecanoic acid => Palmitoyl-CoA. ATP + Hexadecanoic acid + CoA <=> AMP + Palmitoyl-CoA + Diphosphate (R01280, EC 6.2.1.3). Catalysed by long-chain-fatty-acid---CoA ligase: V910_101654.
* Hexadecanoyl-[acp] => 3-Oxostearoyl-[acp]. Hexadecanoyl-[acp] + Malonyl-[acyl-carrier protein] <=> 3-Oxostearoyl-[acp] + Acyl-carrier protein + CO2 (R07762, EC 2.3.1.179, 2.3.1.41). Catalysed by 3-oxoacyl-[acyl-carrier-protein] synthase I: V910_101977; 3-oxoacyl-[acyl-carrier-protein] synthase II: V910_101125, V910_101126, V910_101500.
* 3-Oxostearoyl-[acp] => (3R)-3-Hydroxyoctadecanoyl-[acyl-carrier protein]. 3-Oxostearoyl-[acp] + NADPH + H+ <=> (3R)-3-Hydroxyoctadecanoyl-[acyl-carrier protein] + NADP+ (R07763, EC 1.1.1.100). Catalysed by 3-oxoacyl-[acyl-carrier protein] reductase: V910_101502, V910_200062, fabG, V910_200508, V910_200845.
* (3R)-3-Hydroxyoctadecanoyl-[acyl-carrier protein] => (2E)-Octadecenoyl-[acp]. (3R)-3-Hydroxyoctadecanoyl-[acyl-carrier protein] <=> (2E)-Octadecenoyl-[acp] + H2O (R07764, EC 2.3.1.-, 4.2.1.-). Catalysed by 3-hydroxyacyl-[acyl-carrier-protein] dehydratase: fabZ.
* (2E)-Octadecenoyl-[acp] => Octadecanoyl-[acyl-carrier protein]. (2E)-Octadecenoyl-[acp] + NADH + H+ <=> Octadecanoyl-[acyl-carrier protein] + NAD+ (R07765, EC 1.3.1.9). Catalysed by enoyl-[acyl-carrier protein] reductase I: V910_101537, V910_101978.

## Modules complete in this genome
* beta-Oxidation, acyl-CoA synthesis (M00086)
* Fatty acid biosynthesis, elongation (M00083)
